One subsystem of AGORA2 Lactobacillus kunkeei EFB6, a genome-scale metabolic model of Lactobacillus kunkeei EFB6, version 2.01: 47 reactions and 25 genes.
Reactions are grouped by the subsystem they have in other AGORA2 strains.

1. 2,3-Cyclic UMP 3-nucleotidohydrolase, EC 3.1.4.16
   2,3-cyclic UMP(1-) + Water -> 3-UMP(2-) + proton  (cytoplasm)
   Genes: LAKU_RS01930

2. 2,3-Cyclic CMP 3-nucleotidohydrolase, EC 3.1.4.16
   2,3-Cyclic CMP + Water -> 3-cmp + proton  (cytoplasm)
   Genes: LAKU_RS01930

3. 2,3-Cyclic AMP 3-nucleotidohydrolase, EC 3.1.4.16
   2,3-Cyclic AMP + Water -> 3-AMP(2-) + proton  (cytoplasm)
   Genes: LAKU_RS01930

4. 2,3-Cyclic GMP 3-nucleotidohydrolase, EC 3.1.4.16
   2,3-Cyclic GMP + Water -> 3-GMP + proton  (cytoplasm)
   Genes: LAKU_RS01930

5. adenine deaminase, EC 3.5.4.2
   Adenine + Water + proton -> Hypoxanthine + Ammonium  (cytoplasm)
   Genes: LAKU_RS01180

6. Adenylate Kinase, EC 2.7.4.3
   AMP + ATP <-> 2 ADP  (cytoplasm)
   Genes: LAKU_RS03350

7. ADPribose Diphosphatase, EC 3.6.1.13
   ADPribose + Water -> AMP + 2 proton + alpha-D-Ribose 5-phosphate  (cytoplasm)
   Genes: LAKU_RS03535

8. 3, 5-Bisphosphate Nucleotidase, EC 3.1.3.7, 3.1.3.97
   Water + adenosine 3,5-bismonophosphate(4-) -> AMP + hydrogenphosphate  (cytoplasm)

9. ATPcytidine 5-Phosphotransferase, EC 2.7.1.213, 2.7.1.48
   ATP + Cytidine -> ADP + CMP + proton  (cytoplasm)
   Genes: LAKU_RS06980

10. cytidine kinase (GTP), EC 2.7.1.213, 2.7.1.48
   Cytidine + GTP -> CMP + GDP + proton  (cytoplasm)
   Genes: LAKU_RS06980

11. ITPcytidine 5-phosphotransferase, EC 2.7.4.14
   Cytidine + ITP(3-) -> CMP + proton + IDP(3-)  (cytoplasm)
   Genes: LAKU_RS01375

12. Cytidylate Kinase (CMP), EC 2.7.4.14, 2.7.4.25
   ATP + CMP <-> ADP + CDP  (cytoplasm)
   Genes: LAKU_RS01375

13. Nucleoside-Diphosphate Kinase (ATP:CDP), EC 2.7.4.6
   ATP + CDP <-> ADP + CTP  (cytoplasm)

14. ribonucleoside-triphosphate reductase (CTP), EC 1.17.4.2
   CTP + Reduced thioredoxin -> dCTP + Water + Oxidized thioredoxin  (cytoplasm)
   Genes: LAKU_RS01070

15. Ribonucleoside-Diphosphate Reductase (CDP), EC 1.17.4.1
   CDP + Reduced thioredoxin -> dCDP + Water + Oxidized thioredoxin  (cytoplasm)
   Genes: LAKU_RS03930 and LAKU_RS04560 and LAKU_RS04555

16. Cytidylate Kinase (dCMP), EC 2.7.4.13, 2.7.4.14, 2.7.4.25
   ATP + dCMP <-> ADP + dCDP  (cytoplasm)
   Genes: LAKU_RS01375

17. Deoxyadenosine Kinase, EC 2.7.1.145, 2.7.1.74, 2.7.1.76
   ATP + 2-deoxyadenosine -> ADP + dAMP(2-) + proton  (cytoplasm)
   Genes: (LAKU_RS00710 or LAKU_RS06455) and (LAKU_RS06455 or LAKU_RS00710)

18. ATP:AMP Phosphotransferase Ec:2.7.4.11
   ATP + dAMP(2-) <-> ADP + dADP  (cytoplasm)
   Genes: LAKU_RS03350

19. guanylate kinase (GMPdATP), EC 2.7.4.8
   dATP + GMP <-> dADP + GDP  (cytoplasm)
   Genes: LAKU_RS06495 or LAKU_RS00075

20. Deoxyuridine Kinase (ATP:Deoxyuridine), EC 2.7.1.145, 2.7.1.21
   ATP + Deoxyuridine -> ADP + dUMP + proton  (cytoplasm)
   Genes: LAKU_RS05670 or LAKU_RS04790

21. Thymidylate Synthase, EC 2.1.1.45
   dUMP + 5,10-Methylenetetrahydrofolate -> 7,8-Dihydrofolate + dTMP  (cytoplasm)
   Genes: LAKU_RS01335

22. DTMP Kinase, EC 2.7.4.12, 2.7.4.13, 2.7.4.9
   ATP + dTMP -> ADP + dTDP  (cytoplasm)
   Genes: LAKU_RS04515

23. Nucleoside-Diphosphate Kinase (ATP:dTDP), EC 2.7.4.6
   ATP + dTDP <-> ADP + dTTP  (cytoplasm)

24. Guanosine ribohydrolase, EC 3.2.2.1
   Guanosine + Water -> Guanine + D-ribose  (cytoplasm)
   Genes: LAKU_RS01915

25. Inosine hydrolase, EC 3.2.2.8
   Water + Inosine -> Hypoxanthine + D-ribose  (cytoplasm)
   Genes: LAKU_RS01915

26. Nucleoside-Diphosphate Kinase (ATP:GDP), EC 2.7.4.6
   ATP + GDP <-> ADP + GTP  (cytoplasm)

27. Nucleoside-Diphosphate Kinase (ATP:UDP), EC 2.7.4.6
   ATP + UDP <-> ADP + UTP  (cytoplasm)

28. CTP Synthase (NH3), EC 6.3.4.2
   ATP + Ammonium + UTP -> ADP + CTP + 2 proton + hydrogenphosphate  (cytoplasm)
   Genes: LAKU_RS03070

29. UTPcytidine 5-phosphotransferase, EC 2.7.1.48
   Cytidine + UTP -> CMP + proton + UDP  (cytoplasm)
   Genes: LAKU_RS06980

30. ribonucleoside-triphosphate reductase (UTP), EC 1.17.4.2
   Reduced thioredoxin + UTP -> dUTP + Water + Oxidized thioredoxin  (cytoplasm)
   Genes: LAKU_RS01070

31. Ribonucleoside-Diphosphate Reductase (ADP), EC 1.17.4.1
   ADP + Reduced thioredoxin -> dADP + Water + Oxidized thioredoxin  (cytoplasm)
   Genes: LAKU_RS03930 and LAKU_RS04560 and LAKU_RS04555

32. Ribonucleoside-Diphosphate Reductase (GDP), EC 1.17.4.1
   GDP + Reduced thioredoxin -> dGDP + Water + Oxidized thioredoxin  (cytoplasm)
   Genes: LAKU_RS04555 and LAKU_RS04560 and LAKU_RS03930

33. Deoxyguanylate Kinase (dGMP:ATP), EC 2.7.4.12, 2.7.4.13, 2.7.4.8
   ATP + dGMP <-> ADP + dGDP  (cytoplasm)
   Genes: LAKU_RS06495 or LAKU_RS00075

34. Ribonucleoside-Diphosphate Reductase (UDP), EC 1.17.4.1
   Reduced thioredoxin + UDP -> dUDP + Water + Oxidized thioredoxin  (cytoplasm)
   Genes: LAKU_RS04555 and LAKU_RS03930 and LAKU_RS04560

35. ribonucleoside-triphosphate reductase (ATP), EC 1.17.4.2
   ATP + Reduced thioredoxin -> dATP + Water + Oxidized thioredoxin  (cytoplasm)
   Genes: LAKU_RS01070

36. ribonucleoside-triphosphate reductase (GTP), EC 1.17.4.2
   GTP + Reduced thioredoxin -> dGTP + Water + Oxidized thioredoxin  (cytoplasm)
   Genes: LAKU_RS01070

37. Nucleoside triphosphate tripolyhydrolase, EC 3.1.5.1
   dGTP + Water -> Deoxyguanosine + triphosphate(5-)  (cytoplasm)
   Genes: LAKU_RS03085

38. ATP:Deoxyguanosine 5-Phosphotransferase, EC 2.7.1.113
   ATP + Deoxyguanosine -> ADP + dGMP + proton  (cytoplasm)
   Genes: (LAKU_RS00710 or LAKU_RS06455) and (LAKU_RS06455 or LAKU_RS00710)

39. adenylate kinase (Inorganic triphosphate), EC 2.7.4.3
   AMP + triphosphate(5-) <-> ADP + Diphosphate  (cytoplasm)
   Genes: LAKU_RS03350

40. Thymidine Kinase (ATP:Thymidine), EC 2.7.1.145, 2.7.1.21
   ATP + Thymidine -> ADP + dTMP + proton  (cytoplasm)
   Genes: LAKU_RS05670 or LAKU_RS04790

41. uridylate kinase (UMP), EC 2.7.4.22
   ATP + UMP -> ADP + UDP  (cytoplasm)

42. Xanthosine hydrolase, EC 3.2.2.8
   Water + xanthosine -> D-ribose + Xanthine  (cytoplasm)
   Genes: LAKU_RS01915

43. Adenylosuccinate Synthase, EC 6.3.4.4
   L-aspartate + GTP + IMP -> N6-(1,2-Dicarboxyethyl)-AMP + GDP + 2 proton + hydrogenphosphate  (cytoplasm)
   Genes: LAKU_RS07145

44. Guanylate Kinase (GMP:ATP), EC 2.7.4.8
   ATP + GMP <-> ADP + GDP  (cytoplasm)
   Genes: LAKU_RS06495 or LAKU_RS00075

45. GMP Reductase, EC 1.7.1.7
   GMP + 2 proton + Nicotinamide adenine dinucleotide phosphate - reduced -> IMP + Nicotinamide adenine dinucleotide phosphate + Ammonium  (cytoplasm)
   Genes: LAKU_RS07150

46. IMP Dehydrogenase, EC 1.1.1.205
   Water + IMP + Nicotinamide adenine dinucleotide -> proton + Nicotinamide adenine dinucleotide - reduced + Xanthosine 5-phosphate  (cytoplasm)
   Genes: LAKU_RS05810

47. GMP Synthase, EC 6.3.5.2
   ATP + L-glutamine + Water + Xanthosine 5-phosphate -> AMP + L-glutamate + GMP + 2 proton + Diphosphate  (cytoplasm)
   Genes: LAKU_RS06060

Genes: LAKU_RS01930, LAKU_RS01180, LAKU_RS03350, LAKU_RS03535, LAKU_RS07145, LAKU_RS03070, LAKU_RS06980, LAKU_RS01375, LAKU_RS00710, LAKU_RS06455, LAKU_RS06495, LAKU_RS00075, LAKU_RS04515, LAKU_RS05670, LAKU_RS04790, LAKU_RS07150, LAKU_RS06060, LAKU_RS01915, LAKU_RS05810, LAKU_RS03085, LAKU_RS03930, LAKU_RS04560, LAKU_RS04555, LAKU_RS01070, LAKU_RS01335

Subsystem: Nucleotide interconversion